Cyanoamino acid metabolism in Tetrapisispora blattae (strain ATCC 34711 / CBS 6284 / DSM 70876 / NBRC 10599 / NRRL Y-10934 / UCD 77-7)
Subsystem of Path2Models BMID000000142127, a genome-scale metabolic model of Tetrapisispora blattae (strain ATCC 34711 / CBS 6284 / DSM 70876 / NBRC 10599 / NRRL Y-10934 / UCD 77-7). It holds 5 reactions and 6 genes.
The model assigns no subsystems; reactions are grouped by the KEGG pathway of their KEGG reaction, so a group may be only a fragment of its pathway. Arrows are two-way because the pipeline did not curate directions.

1. 5,10-Methylenetetrahydrofolate:glycine hydroxymethyltransferase (MNXR2619_i), EC 2.1.2.1
   (6R)-5,10-methylenetetrahydrofolate + H2O + glycine <=> L-serine + (6S)-5,6,7,8-tetrahydrofolate  (intracellular)
   Genes: SHM1 or TBLA0G03400 or GCV1

2. (5-Glutamyl)-peptide:amino-acid 5-glutamyltransferase (MNXR41383_i), EC 2.3.2.2
   H2O + gamma-Glutamyl-beta-cyanoalanine <=> H(+) + 3-cyano-L-alaninate + L-glutamate  (intracellular)
   Genes: ECM38

3. gamma-Glutamyl-beta-aminopropiononitrile amidohydrolase (MNXR59575_i), EC 2.3.2.2
   H2O + gamma-glutamyl-beta-aminopropiononitrile <=> β-aminopropionitrile + L-glutamate  (intracellular)
   Genes: ECM38

4. L-Asparagine amidohydrolase (MNXR842_i), EC 3.5.1.1, 3.5.1.38, 3.5.5.4
   NH4(+) + L-aspartate(1-) <=> L-asparagine zwitterion + H2O  (intracellular)
   Genes: ASP1 or TBLA0C04430

5. L-aspartate:ammonia ligase (AMP-forming) (MNXR844_i), EC 6.3.1.1, 6.3.5.4
   H(+) + diphosphate(3-) + AMP + L-asparagine zwitterion <=> NH4(+) + ATP + L-aspartate(1-)  (intracellular)
   Genes: ASP1 or TBLA0C04430

Genes: ASP1, TBLA0C04430, SHM1, TBLA0G03400, GCV1, ECM38